Inositol phosphate metabolism in Escherichia coli MP021552 7
Subsystem of AGORA2 Escherichia coli MP021552 7, a genome-scale metabolic model of Escherichia coli MP021552 7, version 2.01. It holds 11 reactions and 10 genes.

reaction | equation | compartment | EC | gene rule | PMID
1-Phosphatidyl-1D-Myo-Inositol-3, 4-Bisphosphate 4-Phosphohydrolase | H2O + 1-phosphatidyl-1D-myo-inositol 3,4-bisphosphate(5-) => 1-phosphatidyl-1D-myo-inositol 3-phosphate(3-) + phosphate | cytosol | 3.1.3.66 | ECMP0215527_RS26950 | -
Inositol-1, 4, 5-Trisphosphate 3-Kinase | ATP + 1D-myo-inositol 1,4,5-trisphosphate(6-) => ADP + H+ + 1D-myo-inositol 1,3,4,5-tetrakisphosphate(8-) | cytosol | - | ECMP0215527_RS08480 or WP_000570540.1 | -
Inositol-1, 3, 4, 5-Trisphosphate 5-Phosphatase | H2O + 1D-myo-inositol 1,3,4,5-tetrakisphosphate(8-) => 1D-myo-inositol 1,3,4-trisphosphate(6-) + phosphate | cytosol | - | WP_000589409.1 | -
Inositol-1, 4, 5-Trisphosphate 5-Phosphatase | H2O + 1D-myo-inositol 1,4,5-trisphosphate(6-) => (1R,2R,3R,4R,5R,6S)-2,3,5,6-tetrahydroxy-4-(phosphonatooxy)cyclohexyl phosphate + phosphate | cytosol | - | WP_000589409.1 | -
Myo-Inositol 1-Phosphatase | H2O + 1D-myo-inositol 1-phosphate(2-) => myo-inositol + phosphate | cytosol | 3.1.3.25 | ECMP0215527_RS17585 | -
Inositol-3, 4-Bisphosphate 4-Phosphatase | H2O + 1D-myo-Inositol 3,4-bisphosphate => 1D-myo-inositol 3-phosphate(2-) + phosphate | cytosol | 3.1.3.66 | ECMP0215527_RS26950 | -
Myo-Inositol 3-Phosphatase | H2O + 1D-myo-inositol 3-phosphate(2-) => myo-inositol + phosphate | cytosol | 3.1.3.25 | ECMP0215527_RS17585 | -
Myo-Inositol 4-Phosphatase | H2O + 1D-myo-inositol 4-phosphate(2-) => myo-inositol + phosphate | cytosol | 3.1.3.25 | ECMP0215527_RS17585 | -
myo-Inositol-hexakisphosphate 6-phosphohydrolase | H2O + myo-inositol hexakisphosphate(12-) <=> myo-inositol 1,3,4,5,6-pentakisphosphate(10-) + phosphate | cytosol | - | WP_001132956.1 or ECMP0215527_RS28170 | -
Phosphatidylinositol-3,4,5-trisphosphate 3-phosphohydrolase | H2O + 1-phosphatidyl-1D-myo-inositol 3,4,5-trisphosphate(7-) <=> phosphatidylinositol 4,5-bisphosphate + phosphate | cytosol | - | WP_001373932.1 | -
ATP:1-phosphatidyl-1D-myo-inositol-4-phosphate 5-phosphotransferase | ATP + 1-phosphatidyl-1D-myo-inositol 4-phosphate(3-) <=> ADP + H+ + phosphatidylinositol 4,5-bisphosphate | cytosol | - | WP_000193393.1 or WP_000818618.1 | -